One subsystem of BW25113 (Rodri-rf/Metabolic_engineering_weird_tests), a genome-scale metabolic model of Escherichia coli str. K-12 substr. MG1655: 8 reactions and 2 genes.
The model file names no subsystems; reactions are grouped by the subsystem or pathway that their identifiers have in BiGG, VMH, KEGG or MetaCyc, so a group may be only a fragment of its pathway.

reaction | equation | compartment | EC | gene rule | PMID
NADH hydratase | H2O + NADH => (R)-NADHX | cytosol | - | gapA (can also be spontaneous) | -
NADHX epimerase | Adenosine 5'-(3-{5-[(2S)-5-carbamoyl-2-hydroxy-3,4-dihydropyridin-1-yl]-5-deoxy-?-D-ribofuranosyl} dihydrogen diphosphate) <=> (R)-NADHX | cytosol | - | nnr | -
NADPH hydratase | H2O + NADPH => (R)-NADPHX | cytosol | - | gapA (can also be spontaneous) | -
NADPHX epimerase | (R)-NADPHX <=> (S)-NADPHX | cytosol | - | nnr | -
NADPHX dehydratase | ADP + (S)-NADPHX => AMP + H+ + NADPH + Phosphate | cytosol | - | nnr | -
NADPH hydratase | H2O + NADPH => (S)-NADPHX | cytosol | - | gapA (can also be spontaneous) | -
NADH hydratase | H2O + NADH => Adenosine 5'-(3-{5-[(2S)-5-carbamoyl-2-hydroxy-3,4-dihydropyridin-1-yl]-5-deoxy-?-D-ribofuranosyl} dihydrogen diphosphate) | cytosol | - | gapA (can also be spontaneous) | -
NADHX dehydratase | ADP + Adenosine 5'-(3-{5-[(2S)-5-carbamoyl-2-hydroxy-3,4-dihydropyridin-1-yl]-5-deoxy-?-D-ribofuranosyl} dihydrogen diphosphate) => AMP + H+ + NADH + Phosphate | cytosol | - | nnr | -

Subsystem: Metabolite Repair